De Novo Triacylglycerol Biosynthesis TG(18:1(9Z)/18:1(9Z)/18:2(9Z,12Z)) (SMP0096080, PW097103)

Organism: Drosophila melanogaster
Category: Metabolic

Summary:
A triglyceride (TG, triacylglycerol, TAG, or triacylglyceride) is an ester derived from glycerol and three fatty acids. Triglycerides are the main constituents of body fat in humans and other animals, as well as vegetable fat (Wikipedia). De novo biosynthesis of triglycerides is also known as the phosphatidic acid pathway. All membrane-localized enzymes are coloured dark green in the image. First, dihydroxyacetone phosphate (or glycerone phosphate) from glycolysis is used by the cytoplasmic enzyme glycerol-3-phosphate dehydrogenase [NAD(+)] to synthesize sn-glycerol 3-phosphate. Second, the mitochondrial outer membrane enzyme glycerol-3-phosphate acyltransferase esterifies an acyl-group to the sn-1 position of sn-glycerol 3-phosphate to form 1-acyl-sn-glycerol 3-phosphate (lysophosphatidic acid or LPA). The next three steps are localized to the endoplasmic reticulum membrane. The enzyme 1-acyl-sn-glycerol-3-phosphate acyltransferase converts LPA into phosphatidic acid (1,2-diacyl-sn-glycerol 3-phosphate) by esterifying an acyl-group to the sn-2 position of the glycerol backbone. Next, phosphatidate phosphatase catalyzes the conversion of phosphatidic acid into diacylglycerol. Last, the enzyme diacylglycerol O-acyltransferase synthesizes triacylglycerol from diacylglycerol and a fatty acyl-CoA.

Reactions and transport:
1. NADH + Dihydroxyacetone phosphate + Hydrogen Ion => NAD + Glycerol 3-phosphate; catalysed by Glycerol-3-phosphate dehydrogenase [NAD(+)], cytoplasmic (Gpdh)
2. Oleoyl-CoA + Glycerol 3-phosphate => Coenzyme A + LPA(18:1(9Z)/0:0); catalysed by BcDNA.GH07066 (mino)
3. Transport: LPA(18:1(9Z)/0:0) [Mitochondrial Outer Membrane] => LPA(18:1(9Z)/0:0) [Endoplasmic Reticulum Membrane]
4. LPA(18:1(9Z)/0:0) + Oleoyl-CoA => Coenzyme A + PA(18:1(9Z)/18:1(9Z)); catalysed by 1-acyl-sn-glycerol-3-phosphate acyltransferase (Agpat1)
5. Water + PA(18:1(9Z)/18:1(9Z)) => DG(18:1(9Z)/18:1(9Z)/0:0) + Phosphate; catalysed by Phosphatidate phosphatase (wun)
6. Linoleoyl-CoA + DG(18:1(9Z)/18:1(9Z)/0:0) => Coenzyme A + TG(18:1(9Z)/18:1(9Z)/18:2(9Z,12Z))[iso3]; catalysed by O-acyltransferase (CG8112)

Linked pathways:
Glycolysis via Dihydroxyacetone phosphate

Proteins:
Putative phosphatidate phosphatase (wun, Q9V576); BcDNA.GH07066 (mino, Q9Y137); O-acyltransferase (CG8112, Q8MYW9); 1-acyl-sn-glycerol-3-phosphate acyltransferase (Agpat1, Q9VYJ4); Glycerol-3-phosphate dehydrogenase [NAD(+)], cytoplasmic (Gpdh, Q9VML0)

Metabolites:
Coenzyme A; DG(18:1(9Z)/18:1(9Z)/0:0); Dihydroxyacetone phosphate; Glycerol 3-phosphate; Hydrogen Ion; LPA(18:1(9Z)/0:0); Linoleoyl-CoA; NAD; NADH; Oleoyl-CoA; PA(18:1(9Z)/18:1(9Z)); Phosphate; TG(18:1(9Z)/18:1(9Z)/18:2(9Z,12Z))[iso3]; Water